Path2Models BMID000000141854: Isoquinoline alkaloid biosynthesis
Organism: Bacillus anthracis (strain A0248)
3 reactions and 5 genes.
The model assigns no subsystems; reactions are grouped by the KEGG pathway of their KEGG reaction, so a group may be only a fragment of its pathway. Arrows are two-way because the pipeline did not curate directions.

- H2O + dopamine + dioxygen <=> 3,4-dihydroxyphenylacetaldehyde + NH4(+) + hydrogen peroxide in the intracellular. 4-(2-Aminoethyl)-1,2-benzenediol:oxygen oxidoreductase(deaminating)(flavin-containing) (EC 1.4.3.21, 1.4.3.4, 1.4.3.6, 1.4.9.2), encoded by BAA_1994 or BAA_2089.
- H(+) + H2O + dioxygen + L-tyrosine zwitterion <=> H(+) + NH4(+) + 3-(4-hydroxyphenyl)pyruvate + hydrogen peroxide in the intracellular. L-Tyrosine:oxygen oxidoreductase (deaminating) (EC 1.4.3.2), encoded by BAA_1608 or BAA_1635 or BAA_3010.
- 2-oxoglutarate + L-tyrosine zwitterion <=> 3-(4-hydroxyphenyl)pyruvate + L-glutamate in the intracellular. L-tyrosine:2-oxoglutarate aminotransferase (EC 2.6.1.1, 2.6.1.5, 2.6.1.57, 2.6.1.9), encoded by BAA_1635 or BAA_1608 or BAA_3010.